One subsystem of 199.901 (emmamglass/Bacterial_Pathogens_GENRE_Database), a genome-scale metabolic model of Campylobacter concisus: 10 reactions and 23 genes.
The model file names no subsystems; reactions are grouped by the subsystem or pathway that their identifiers have in BiGG, VMH, KEGG or MetaCyc, so a group may be only a fragment of its pathway.
Identifiers like nmv:NITMOv2_0338 are KEGG genes, often of other species, which seem to stand in for this genome's matching genes.

1. ATP:selenate adenylyltransferase, EC 2.7.7.4
   Selenate + ATP <-> PPi + Adenylylselenate  (cytosol)
   Genes: nmv:NITMOv2_0338 or ebv:F0358_16815 or rpe:RPE_1761 or cco:CCC13826_1465 or ckl:CKL_1795 or kre:GWK63_08770 or pmob:HG718_01310 or ccoi:YSU_00810

2. CHLREDRAFT_179884 aminotransferase-like protein [SP:A8JGE3_CHLRE], EC 4.4.1.16
   Selenocysteine + AH2 <-> L-Alanine + Selenide + A  (cytosol)
   Genes: rmr:Rmar_2656

3. Hydrogen selenide:NADP+ oxidoreductase, EC 1.8.1.-, 1.8.1.9
   Selenite + 3 NADPH + 4 H+ <-> 3 H2O + 3 NADP + Selenide  (cytosol)
   Genes: cco:CCC13826_1140 or cco:CCC13826_0149 or bph:Bphy_4265 or tpr:Tpau_2496 or txy:Thexy_0250

4. Selenide,Water Dikinase, EC 2.7.9.3
   H2O + ATP + Selenide <-> Phosphate + AMP + H+ + Selenophosphate  (cytosol)
   Genes: ccoc:CCON33237_0330

5. Selenocysteine synthase, EC 2.9.1.1
   Selenophosphate + L-Seryl-tRNA(Sec) <-> L-Selenocysteinyl-tRNA(Sec) + Phosphate + 2 H+  (cytosol)
   Genes: cco:CCC13826_0755

6. Selenocystathionine L-homocysteine-lyase (deaminating), EC 4.4.1.8
   Selenocystathionine + H2O <-> Selenohomocysteine + NH3 + Pyruvate  (cytosol)
   Genes: cco:CCC13826_0327 or cco:CCC13826_0324

7. 5-methyltetrahydropteroyltri-L-glutamate:L-selenohomocysteine Se-methyltransferase, EC 2.1.1.13, 2.1.1.14
   5-Methyltetrahydropteroyltri-L-glutamate + Selenohomocysteine <-> Selenomethionine + Tetrahydropteroyltri-L-glutamate  (cytosol)
   Genes: cco:CCC13826_1836 or daa:AKL17_2636

8. Selenomethionine:tRNAMet ligase (AMP-forming), EC 6.1.1.10
   ATP + 2 H+ + Selenomethionine + tRNA(Met) <-> Selenomethionyl-tRNA(Met) + PPi + AMP  (cytosol)
   Genes: btm:MC28_G192 or cco:CCC13826_1542

9. Selenomethionine methanethiol-lyase (deaminating), EC 4.4.1.1, 4.4.1.11
   Selenomethionine + H2O <-> Methaneselenol + NH3 + 2-Oxobutyrate  (cytosol)
   Genes: cbi:CLJ_B0032

10. methaneselenol:NADP+ oxidoreductase, EC 1.8.1.9
   Methylselenic acid + 2 NADPH + 3 H+ <-> Methaneselenol + 2 H2O + 2 NADP  (cytosol)
   Genes: cco:CCC13826_1140 or cco:CCC13826_0149 or bph:Bphy_4265 or tpr:Tpau_2496 or txy:Thexy_0250

Subsystem: Selenocompound metabolism